Lactobacillus helveticus H9 (Tjmoutinho/Lactobacillus): Glutathione metabolism
Organism: Lactobacillus helveticus H9
3 reactions and 3 genes.
The model file names no subsystems; reactions are grouped by the subsystem or pathway that their identifiers have in BiGG, VMH, KEGG or MetaCyc, so a group may be only a fragment of its pathway.

1. L-cysteinylglycine dipeptidase, EC 3.4.11.1, 3.4.11.2, 3.4.11.23
   H2O + Cys-Gly <-> Glycine + L-Cysteine  (cytosol)
   Genes: 767456_._3_._peg_._634 or 767456_._3_._peg_._1398

2. glutathione gamma-glutamylaminopeptidase, EC 2.3.2.2, 3.4.19.13
   L-Glutamate + Cys-Gly -> H2O + GSH  (cytosol)

3. Thiosulfate:thiol sulfurtransferase, EC 2.8.1.3
   2 GSH + H2S2O3 <-> H+ + Sulfite + Oxidized glutathione + H2S  (cytosol)
   Genes: 767456_._3_._peg_._858